GCA_003697165.2 (dienerlab/2026_strain_course): 3-chlorocatechol degradation II (ortho)
Organism: an organism or community that the file does not name
13 reactions and 7 genes.

1. 4-Carboxymethylenebut-2-en-4-olide lactonohydrolase (rxn02747_c0), EC 3.1.1.45
   H2O + 4-Carboxymethylenebut-2-en-4-olide => H+ + Maleylacetate  (cytosol)
   Genes: CP033092_2_4456

2. 3-oxoadipate:NAD+ oxidoreductase (rxn02141_c0), EC 1.3.1.32
   H+ + NADH + Maleylacetate => NAD + 3-Oxoadipate  (cytosol)
   Genes: CP033092_2_1142 or CP033092_2_117 or CP033092_2_2327 or CP033092_2_2393 or CP033092_2_2416 or CP033092_2_3471

3. 3-oxoadipate:NADP+ oxidoreductase (rxn02142_c0), EC 1.3.1.32
   H+ + NADPH + Maleylacetate => NADP + 3-Oxoadipate  (cytosol)
   Genes: CP033092_2_1142 or CP033092_2_117 or CP033092_2_2327 or CP033092_2_2393 or CP033092_2_2416 or CP033092_2_3471

4. 5-fluoromuconolactone lactonohydrolase (rxn07908_c0), EC 3.1.1.45
   H2O + 5-Fluoromuconolactone <=> 2 H+ + Maleylacetate + F-  (cytosol)
   Genes: CP033092_2_4456

5. 4-fluoromuconolactone lactonohydrolase (rxn07909_c0), EC 3.1.1.45
   H2O + 4-Fluoromuconolactone <=> 2 H+ + Maleylacetate + F-  (cytosol)
   Genes: CP033092_2_4456

6. Protoanemonin lactonohydrolase (rxn03800_c0), EC 3.1.1.45
   H2O + Protoanemonin => H+ + cis-Acetylacrylate  (cytosol)
   Genes: CP033092_2_4456

7. rxn03801 (rxn03801_c0), EC 3.1.1.45
   H2O + cis-2-Chlorodienelactone => H+ + 2-Chloromaleylacetate  (cytosol)
   Genes: CP033092_2_4456

8. 4-carboxymethylenebut-2-en-4-olide lactonohydrolase (rxn04650_c0), EC 3.1.1.45
   H2O + 2,5-Dichloro-carboxymethylenebut-2-en-4-olide => H+ + 2,5-Dichloro-4-oxohex-2-enedioate  (cytosol)
   Genes: CP033092_2_4456

9. 4-carboxymethylenebut-2-en-4-olide lactonohydrolase (rxn04653_c0), EC 3.1.1.45
   H2O + trans-4-Carboxymethylenebut-2-en-4-olide => H+ + Maleylacetate  (cytosol)
   Genes: CP033092_2_4456

10. 2,3,5-trichlorodienelactone lactonohydrolase (rxn15998_c0), EC 3.1.1.45
   H2O + 2,3,5-Trichlorodienelactone => H+ + 2,3,5-Trichloromaleylacetate  (cytosol)
   Genes: CP033092_2_4456

11. dienelactone hydrolase (rxn16082_c0), EC 3.1.1.45
   H2O + 3-Chloro-2-methyldienelactone => H+ + 3-Chloro-2-methylmaleylacetate  (cytosol)
   Genes: CP033092_2_4456

12. dienelactone hydrolase (rxn16084_c0), EC 3.1.1.45
   H2O + 2-Chloro-5-methyl-cis-dienelactone => H+ + 2-Chloro-5-methylmaleylacetate  (cytosol)
   Genes: CP033092_2_4456

13. maleylacetate reductase (rxn16086_c0), EC 1.3.1.32
   H+ + NADH + 5-Methylmaleylacetate => NAD + 2-Methyl-3-oxoadipate  (cytosol)
   Genes: CP033092_2_1142 or CP033092_2_117 or CP033092_2_2327 or CP033092_2_2393 or CP033092_2_2416 or CP033092_2_3471

Genes: CP033092_2_1142, CP033092_2_117, CP033092_2_2327, CP033092_2_2393, CP033092_2_2416, CP033092_2_3471, CP033092_2_4456